Model Exported from COBRA Toolbox (emilpaulitz/PCM): Phenylalanine, tyrosine and tryptophan biosynthesis
Organism: Arabidopsis thaliana
15 reactions and 40 genes.

1. L-arogenate:NADP+ oxidoreductase (R00733), EC 1.3.1.78
   Nicotinamide adenine dinucleotide phosphate + Arogenate => Nicotinamide adenine dinucleotide phosphate - reduced + CO2, carbon dioxide + L-Tyrosine  (chloroplast)
   Genes: LOC107798411 or LOC107805642 or LOC107813162
   Rhea 15417, 15418; KEGG R00733; MetaNetX MNXR106659

2. prephenate hydro-lyase (decarboxylating; phenylpyruvate-forming) (R01373), EC 4.2.1.91, 4.2.1.51
   H+, proton + Prephenate <=> H2O, water + CO2, carbon dioxide + Phenylpyruvate  (chloroplast)
   Genes: NW_015854284.1_prot_XP_016512498.1_25137 or NW_015813597.1_prot_XP_016497610.1_11724 or NW_015909346.1_prot_XP_016459564.1_53081 or NW_015815430.1_prot_XP_016498318.1_12361
   Rhea 21648, 21649; KEGG R01373; MetaNetX MNXR151441

3. chorismate pyruvate-lyase (amino-accepting; anthranilate-forming) (R00985), EC 4.1.3.27
   Ammonia + Chorismate <=> H2O, water + Pyruvate + H+, proton + Anthranilate  (chloroplast)
   Genes: LOC107781613 or LOC107790966 or LOC107808972 or LOC107821559
   KEGG R00985; MetaNetX MNXR152986

4. (1S,2R)-1-C-(indol-3-yl)glycerol 3-phosphate D-glyceraldehyde-3-phosphate-lyase (R02340), EC 4.2.1.20, 4.1.2.8
   Indoleglycerol phosphate <=> 2 H+, proton + Glyceraldehyde 3-phosphate + Indole  (chloroplast)
   Genes: (NW_015950841.1_prot_XP_016491123.1_81473 or NW_015947074.1_prot_XP_016488945.1_79522) and (NW_015808276.1_prot_XP_016495248.1_9581 or NW_015835615.1_prot_XP_016505994.1_19267)
   Rhea 14081, 14082; KEGG R02340; MetaNetX MNXR151536

5. N-(5-Phospho-beta-D-ribosyl)anthranilate ketol-isomerase (R03509), EC 5.3.1.24
   3 H+, proton + N-(5-Phospho-D-ribosyl)anthranilate => 1-(2-Carboxyphenylamino)-1-deoxy-D-ribulose 5-phosphate  (chloroplast)
   Genes: LOC107807127 or LOC107832397
   Rhea 21540, 21541; KEGG R03509; MetaNetX MNXR103156

6. 1-(2-Carboxyphenylamino)-1-deoxy-D-ribulose-5-phosphate carboxy-lyase(cyclizing) (R03508), EC 4.1.1.48
   1-(2-Carboxyphenylamino)-1-deoxy-D-ribulose 5-phosphate => H2O, water + CO2, carbon dioxide + Indoleglycerol phosphate  (chloroplast)
   Genes: LOC107769685 or LOC107787073 or LOC107790475 or LOC107794948
   Rhea 23476, 23477; KEGG R03508; MetaNetX MNXR145290

7. L-serine hydro-lyase [adding 1-C-(indol-3-yl)glycerol 3-phosphate; L-tryptophan and glyceraldehyde-3-phosphate-forming] (R02722), EC 4.2.1.20
   Serine + Indoleglycerol phosphate => H2O, water + L-Tryptophan + 2 H+, proton + Glyceraldehyde 3-phosphate  (chloroplast)
   Genes: (NW_015950841.1_prot_XP_016491123.1_81473 or NW_015947074.1_prot_XP_016488945.1_79522) and (NW_015808276.1_prot_XP_016495248.1_9581 or NW_015835615.1_prot_XP_016505994.1_19267)
   Rhea 10532, 10533; KEGG R02722; MetaNetX MNXR146414

8. AGN dehydratase (AGNDA_h), EC 4.2.1.91
   H+, proton + Arogenate => H2O, water + CO2, carbon dioxide + Phenylalanine  (chloroplast)
   Genes: NW_015854284.1_prot_XP_016512498.1_25137 or NW_015813597.1_prot_XP_016497610.1_11724 or LOC107783107 or LOC107785483 or LOC107796572 or NW_015909346.1_prot_XP_016459564.1_53081 or NW_015815430.1_prot_XP_016498318.1_12361
   Rhea 12536, 12537; KEGG R00691; MetaNetX MNXR95958

9. L-Phenylalanine:2-oxoglutarate aminotransferase (R00694), EC 2.6.1.1, 2.6.1.9
   alpha-Ketoglutarate, 2-Oxoglutarate + Phenylalanine <=> Glutamate + Phenylpyruvate  (chloroplast)
   Genes: NW_015790640.1_prot_XP_016502858.1_1560 or NW_015790640.1_prot_XP_016502867.1_1561 or NW_015790640.1_prot_XP_016502871.1_1562 or NW_015881709.1_prot_XP_016437863.1_33584 or NW_015881709.1_prot_XP_016437864.1_33585 or NW_015881709.1_prot_XP_016437865.1_33586
   Rhea 25152, 25153; KEGG R00694; MetaNetX MNXR126234

10. prephenate:NADP+ oxidoreductase(decarboxylating) (R01730), EC 1.3.1.13
   Nicotinamide adenine dinucleotide phosphate + H+, proton + Prephenate => Nicotinamide adenine dinucleotide phosphate - reduced + CO2, carbon dioxide + 3-(4-Hydroxyphenyl)pyruvate  (chloroplast)
   Rhea 21640, 21641; KEGG R01730; MetaNetX MNXR146106
   Note: Imported from aragem model, gpr from Uniprot

11. L-serine hydro-lyase (adding indole; L-tryptophan-forming) (R00674), EC 4.2.1.20
   Serine + Indole => H2O, water + L-Tryptophan  (chloroplast)
   Genes: (NW_015950841.1_prot_XP_016491123.1_81473 or NW_015947074.1_prot_XP_016488945.1_79522) and (NW_015808276.1_prot_XP_016495248.1_9581 or NW_015835615.1_prot_XP_016505994.1_19267)
   Rhea 26434, 26435; KEGG R00674; MetaNetX MNXR146597

12. N-(5-Phospho-D-ribosyl)anthranilate:pyrophosphate phosphoribosyl-transferase (R01073), EC 2.4.2.18
   Diphosphate, Pyrophosphate + N-(5-Phospho-D-ribosyl)anthranilate <=> Anthranilate + 5-Phosphoribosyl 1-pyrophosphate  (chloroplast)
   Genes: LOC107769932 or LOC107779644
   Rhea 11768, 11769; KEGG R01073; MetaNetX MNXR190678

13. Chorismate pyruvate-lyase (amino-accepting) (R00986), EC 4.1.3.27
   Glutamine + Chorismate => Pyruvate + Glutamate + H+, proton + Anthranilate  (chloroplast)
   Genes: (ASA2 and AT3G55870 and NW_015828656.1_prot_XP_016503472.1_17014) or (ASA2 and ASA1 and NW_015828656.1_prot_XP_016503472.1_17014) or (AT1G24807 and ASA2 and AT3G55870 and NW_015828656.1_prot_XP_016503472.1_17014) or (ASB1 and ASA2 and AT3G55870 and NW_015828656.1_prot_XP_016503472.1_17014) or (AT1G24807 and ASA2 and ASA1 and NW_015828656.1_prot_XP_016503472.1_17014) or (ASB1 and ASA2 and ASA1 and NW_015828656.1_prot_XP_016503472.1_17014)
   Rhea 21732, 21733; KEGG R00986; MetaNetX MNXR95843
   Note: GPR curated from Uniprot stating that this enzyme is aheterotetramer, and a phylogenetic tree from an MSA of allgenes from KEGG associated to this reaction to find out whichof the genes not manually curated in Uniprot is an isoform ofwhich manually curated subunit.

14. Chorismate pyruvatemutase (R01715), EC 5.4.99.5
   Chorismate <=> Prephenate  (chloroplast)
   Genes: LOC107800931
   Rhea 13897, 13898; KEGG R01715; MetaNetX MNXR153200

15. L-arogenate:2-oxoglutarate aminotransferase (R01731), EC 2.6.1.57, 2.6.1.78
   Oxaloacetate + Arogenate <=> Aspartate + Prephenate  (chloroplast)
   Genes: AAT
   Rhea 20445, 20446; KEGG R01731; MetaNetX MNXR147400
   Note: Imported from aragem model, gpr from Uniprot